28035.9 (emmamglass/PATHGENN): Tryptophan metabolism
Organism: Staphylococcus lugdunensis
11 reactions and 15 genes.
The model file names no subsystems; reactions are grouped by the subsystem or pathway that their identifiers have in BiGG, VMH, KEGG or MetaCyc, so a group may be only a fragment of its pathway.
Gene identifiers with a prefix, such as slg:SLGD_02570, appear to be sequence matches in KEGG and can belong to other species.

reaction | equation | compartment | EC | gene rule | PMID
rxn38702_c: Indole Acetamide Hydrolase | Indole-3-acetamide + H2O → Indoleacetate + NH3 | cytosol | 3.5.1.4 | slg:SLGD_02570 or vei:Veis_0353 or lagg:B0E33_10030 | -
rxn31901_c: Indole-3-acetaldehyde:NAD+ oxidoreductase | Indoleacetaldehyde + H2O + NAD ⇌ NADH + 2 H+ + Indoleacetate | cytosol | 1.2.1.3 | slg:SLGD_01007 or slg:SLGD_00479 or slg:SLGD_00902 | -
rxn02743_c: 2-Aminomuconate Aminohydrolase | o-Aminomuconate + H2O → 4-Oxalocrotonate + NH3 | cytosol | 3.5.99.5 | nib:GU926_15625 | -
rxn33432_c: 5-Hydroxyindoleacetaldehyde:NAD+ oxidoreductase | 5-Hydroxyindoleacetaldehyde + H2O + NAD ⇌ 5-Hydroxyindoleacetate + NADH + 2 H+ | cytosol | 1.2.1.3 | slg:SLGD_01007 or slg:SLGD_00479 or slg:SLGD_00902 | -
rxn03003_c: 2-Amino-3-carboxymuconate semialdehyde carboxy-lyase | 2-Amino-3-carboxymuconate semialdehyde + H+ → 2-Aminomuconate semialdehyde + CO2 | cytosol | 4.1.1.45 | rhz:RHPLAN_49880 or pus:CKA81_00065 | -
rxn34212_c: Arylformamidase | N-Formylkynurenine + H2O ⇌ L-Kynurenine + Formate + H+ | cytosol | 3.5.1.9 | boj:CBF45_12455 or smu:SMU_1172c | -
rxn03362_c: Aryl-formylamine amidohydrolase | 5-Hydroxy-N-formylkynurenine + H2O ⇌ 5-Hydroxykynurenine + Formate + H+ | cytosol | 3.5.1.9 | boj:CBF45_12455 or smu:SMU_1172c | -
rxn00729_c: N-Formylanthranilate amidohydrolase | Formylanthranilate + H2O ⇌ Anthranilate + Formate + H+ | cytosol | 3.5.1.9 | boj:CBF45_12455 or smu:SMU_1172c | -
rxn11962_c: Hydorogen-peroxide:hydrogen-peroxide oxidoreductase | 2 3-Hydroxyanthranilate + 4 O2 → 2 O2- + Cinnavalininate + 2 H2O2 + 2 H+ | cytosol | 1.11.1.21, 1.11.1.6 | rsa:RSal33209_0845 or slg:SLGD_01564 | -
rxn18925_c: Indolepyruvate Decarboxylase | Indolepyruvate + H+ ⇌ CO2 + Indoleacetaldehyde | cytosol | 4.1.1.43, 4.1.1.74 | sff:FOB90_05805 | -
rxn33618_c: 2-Oxoadipate Dehydrogenase Complex | NAD + CoA + 2-Oxoadipate ⇌ Glutaryl-CoA + NADH + CO2 | cytosol | 1.2.4.2, 1.8.1.4, 2.3.1.61 | slg:SLGD_01507 | -